One subsystem of AGORA2 Bifidobacterium longum subsp longum 44B, a genome-scale metabolic model of Bifidobacterium longum subsp longum 44B, version 2.01: 3 reactions and 5 genes.

1. Glucose-1-Phosphate Thymidylyltransferase, EC 2.7.7.24
   dTTP + D-Glucose 1-phosphate + proton => dTDP-glucose(2-) + Diphosphate  (cytosol)
   Genes: WP_007054153.1 or HMPREF1312_RS07020
   MetaNetX MNXR69063

2. DTDPglucose 4, 6-Dehydratase, EC 4.2.1.46
   dTDP-glucose(2-) => dTDP-4-dehydro-6-deoxy-alpha-D-glucose(2-) + Water  (cytosol)
   Genes: HMPREF1312_RS07030 or WP_007058536.1
   MetaNetX MNXR5009

3. GDPglucose:D-glucose-6-phosphate 1-alpha-D-glucosyltransferase
   D-Glucose 6-phosphate + GDP-glucose <=> GDP + proton + alpha,alpha-Trehalose 6-phosphate  (cytosol)
   Genes: WP_032738962.1

Genes: WP_007054153.1, HMPREF1312_RS07020, WP_032738962.1, HMPREF1312_RS07030, WP_007058536.1

Subsystem: Nucleotide sugar metabolism